Cardiolipin Biosynthesis CL(18:1(9Z)/22:6(4Z,7Z,10Z,13Z,16Z,19Z)/18:4(6Z,9Z,12Z,15Z)/20:2(11Z,14Z)) (SMP0216325)

Organism: Homo sapiens
Category: Metabolite Pathway / Metabolic

Summary
Cardiolipin (CL) is an important component of the inner mitochondrial membrane where it constitutes about 20% of the total lipid composition. It is essential for the optimal function of numerous enzymes that are involved in mitochondrial energy metabolism (Wikipedia). Cardiolipin biosynthesis occurs mainly in the mitochondria, but there also exists an alternative synthesis route for CDP-diacylglycerol that takes place in the endoplasmic reticulum. This second route may supplement this pathway. All membrane-localized enzymes are coloured dark green in the image. First, dihydroxyacetone phosphate (or glycerone phosphate) from glycolysis is used by the cytosolic enzyme glycerol-3-phosphate dehydrogenase [NAD(+)] to synthesize sn-glycerol 3-phosphate. Second, the mitochondrial outer membrane enzyme glycerol-3-phosphate acyltransferase esterifies an acyl-group to the sn-1 position of sn-glycerol 3-phosphate to form 1-acyl-sn-glycerol 3-phosphate (lysophosphatidic acid or LPA). Third, the enzyme 1-acyl-sn-glycerol-3-phosphate acyltransferase converts LPA into phosphatidic acid (PA or 1,2-diacyl-sn-glycerol 3-phosphate) by esterifying an acyl-group to the sn-2 position of the glycerol backbone. PA is then transferred to the inner mitochondrial membrane to continue cardiolipin synthesis. Fourth, magnesium-dependent phosphatidate cytidylyltransferase catalyzes the conversion of PA into CDP-diacylglycerol. Fifth, CDP-diacylglycerol--glycerol-3-phosphate 3-phosphatidyltransferase synthesizes phosphatidylglycerophosphate (PGP). Sixth, phosphatidylglycerophosphatase and protein-tyrosine phosphatase dephosphorylates PGP to form phosphatidylglycerol (PG). Last, cardiolipin synthase catalyzes the synthesis of cardiolipin by transferring a phosphatidyl group from a second CDP-diacylglycerol to PG. It requires a divalent metal cation cofactor.

Reactions among these elements
1. Dihydroxyacetone phosphate + NADH => Glycerol 3-phosphate + NAD; catalyst: Glycerol-3-phosphate dehydrogenase [NAD(+)], cytoplasmic (GPD1)
2. Oleoyl-CoA + Glycerol 3-phosphate => Coenzyme A + LysoPA(18:1(9Z)/0:0); catalyst: Glycerol-3-phosphate acyltransferase (GPAM), glycerol-3-phosphate acyltransferase
3. LysoPA(18:1(9Z)/0:0) + Docosahexaenoyl-CoA => PA(18:1(9Z)/22:6(4Z,7Z,10Z,13Z,16Z,19Z)) + Coenzyme A; catalyst: 1-Acyl-sn-glycerol-3-phosphate acyltransferase epsilon (AGPAT5)
4. Cytidine triphosphate + PA(18:1(9Z)/22:6(4Z,7Z,10Z,13Z,16Z,19Z)) => Pyrophosphate + CDP-DG(18:1(9Z)/22:6(4Z,7Z,10Z,13Z,16Z,19Z)); catalyst: Phosphatidate cytidylyltransferase 2 (CDS2)
5. CDP-DG(18:1(9Z)/22:6(4Z,7Z,10Z,13Z,16Z,19Z)) + Glycerol 3-phosphate => PGP(18:1(9Z)/22:6(4Z,7Z,10Z,13Z,16Z,19Z)) + Cytidine monophosphate; catalyst: CDP-diacylglycerol--glycerol-3-phosphate 3-phosphatidyltransferase, mitochondrial (PGS1)

Proteins
Glycerol-3-phosphate dehydrogenase [NAD(+)], cytoplasmic (GPD1, P21695); 1-Acyl-sn-glycerol-3-phosphate acyltransferase epsilon (AGPAT5, Q9NUQ2); Phosphatidate cytidylyltransferase 2 (CDS2, O95674); CDP-diacylglycerol--glycerol-3-phosphate 3-phosphatidyltransferase, mitochondrial (PGS1, Q32NB8); Phosphatidylglycerophosphatase and protein-tyrosine phosphatase 1 (PTPMT1, Q8WUK0); Cardiolipin synthase (CRLS1, Q9UJA2); Glycerol-3-phosphate acyltransferase

Genes in the diagram
GPAM

Metabolites
CDP-DG(18:1(9Z)/22:6(4Z,7Z,10Z,13Z,16Z,19Z)); Coenzyme A; Cytidine monophosphate; Cytidine triphosphate; Dihydroxyacetone phosphate; Docosahexaenoyl-CoA; Glycerol 3-phosphate; Hydrogen Ion; LysoPA(18:1(9Z)/0:0); NAD; NADH; Oleoyl-CoA; PA(18:1(9Z)/22:6(4Z,7Z,10Z,13Z,16Z,19Z)); PG(16:0/16:0); PGP(18:1(9Z)/22:6(4Z,7Z,10Z,13Z,16Z,19Z)); Phosphate; Pyrophosphate; Water

References
PMID 16678169, PMID 21173190, PMID 22409430, PMID 18238778, PMID 16460752, PMID 24549054, PMID 7772607, PMID 14702039, PMID 17974005